One subsystem of 490.6 (emmamglass/PATHGENN), a genome-scale metabolic model of Neisseria sicca: 15 reactions and 23 genes.
The model file names no subsystems; reactions are grouped by the subsystem or pathway that their identifiers have in BiGG, VMH, KEGG or MetaCyc, so a group may be only a fragment of its pathway.
The model names genes by KEGG entries, such as nsi:A6J88_13730. These are probably homologs, not this organism's own genes.

reaction | equation | compartment | EC | gene rule | PMID
L-Aspartate Oxidase | O2 + L-Aspartate => H2O2 + Iminoaspartate | cytosol | 1.4.3.16 | nsi:A6J88_13730 or azc:AZC_0122 | -
Quinolinate Synthase | Glycerone-phosphate + Iminoaspartate => Quinolinate + 2 H2O + Phosphate + H+ | cytosol | 2.5.1.72 | saga:M5M_19155 or nsi:A6J88_13735 | -
Rxnbwi-19.X | ATP + NAD <=> NADP + ADP + H+ | cytosol | 2.7.1.23 | nsi:A6J88_07390 | -
Nad(P)(+) Transhydrogenase (B-Specific) | NAD + NADPH <=> NADH + NADP | cytosol | 1.6.1.1, 1.6.1.2, 1.6.1.3 | nsi:A6J88_07565 or nsi:A6J88_07580 | -
Atp:Nicotinamide-Nucleotide Adenylyltransferase, Nucleus | Nicotinamide ribonucleotide + ATP <=> NAD + PPi | cytosol | 2.7.7.1, 2.7.7.18 | nsi:A6J88_03280 or gdj:Gdia_1083 | -
Nicotinamide ribonucleotide phosphohydrolase | H2O + Nicotinamide ribonucleotide <=> N-Ribosylnicotinamide + Phosphate | cytosol | 3.1.3.5 | nsi:A6J88_08215 or nsi:A6J88_11770 or bana:BARAN1_0251 or mdv:C5Q96_06450 | -
N-ribosylnicotinamide ribohydrolase | H2O + N-Ribosylnicotinamide => beta-D-Ribofuranose + H+ + Nicotinamide | cytosol | 3.2.2.-, 3.2.2.1 | nsi:A6J88_11710 | -
Nicotinamidase | Nicotinamide + H2O <=> NH3 + Niacin | cytosol | 3.5.1.19, 3.5.1.4 | nsi:A6J88_13185 or nsi:A6J88_03135 | -
Nicotinate Phosphoribosyltransferase | PPi + Nicotinate ribonucleotide <=> Niacin + PRPP | cytosol | 2.4.2.11 | aaxa:NCTC10138_01451 or nsi:A6J88_13065 | -
Nicotinamide-D-ribonucleotide amidohydrolase | H2O + Nicotinamide ribonucleotide <=> NH3 + Nicotinate ribonucleotide | cytosol | 3.5.1.42 | dal:Dalk_4012 or nsi:A6J88_03650 | -
Atp:Nicotinamide-Nucleotide Adenylyltransferase, Nucleus | Nicotinate ribonucleotide + ATP => PPi + Deamido-NAD | cytosol | 2.7.7.1, 2.7.7.18 | nsi:A6J88_03280 or gdj:Gdia_1083 | -
Nad(+) Synthetase | Deamido-NAD + ATP + NH3 => NAD + PPi + AMP + 2 H+ | cytosol | 6.3.1.5, 6.3.5.1 | nsi:A6J88_10385 | -
Nad(+) Synthase (Glutamine-Hydrolysing) | H2O + ATP + L-Glutamine + Deamido-NAD => NAD + PPi + AMP + L-Glutamate + 2 H+ | cytosol | 6.3.5.1 | lhk:LHK_01269 | -
Nicotinate D-ribonucleotide phosphohydrolase | H2O + Nicotinate ribonucleotide => Nicotinate D-ribonucleoside + Phosphate | cytosol | 3.1.3.5 | nsi:A6J88_08215 or nsi:A6J88_11770 or bana:BARAN1_0251 or mdv:C5Q96_06450 | -
Methylitaconate delta2-delta3-isomerase | Methylitaconate <=> Dimethylmaleic acid | cytosol | 5.3.3.6 | dku:Desku_3124 | -

Subsystem: Nicotinate and nicotinamide metabolism